Geobacter sulfurreducens KN400 (jmcamza/biotech-strains-gems): Vitamins and Cofactor Biosynthesis
Organism: Geobacter sulfurreducens KN400
13 reactions and 13 genes.
The model file names no subsystems; reactions are grouped by the subsystem or pathway that their identifiers have in BiGG, VMH, KEGG or MetaCyc, so a group may be only a fragment of its pathway.

reaction | equation | compartment | EC | gene rule | PMID
ACPS: Acyl Carrier Protein Synthase | Coenzyme A + H2O -> 2 H+ + Pantetheine 4'-phosphate + Adenosine 3',5'-bisphosphate | cytosol | 3.6.1.- | WP_010943986.1 | -
FUTS: Futalosine synthase | Chorismate + H+ + IMP + Phosphoenolpyruvate -> CO2 + 2 Phosphate + Pyruvate + Futalosine | cytosol | - | WP_010942660.1 | -
FUTH: Futalosine hydrolase | H2O + Futalosine -> Hypoxanthine + De-hypoxanthine futalosine | cytosol | 3.2.2.26 | WP_014551316.1 | -
DHXFUTC: Dehypoxanthinylfutalosine cyclase | 2 S-Adenosyl-L-methionine + 2 Flavodoxin reduced + De-hypoxanthine futalosine -> 2 5'-Deoxyadenosine + 2 Flavodoxin semi oxidized + 2 L-Methionine + Cyclic de-hypoxanthine futalosine | cytosol | - | WP_014551311.1 or WP_014551312.1 | -
DHNAS: 1,4-dihydroxy-6-naphthoate synthase | Cyclic de-hypoxanthine futalosine -> 1,4-Dihydroxy-2-naphthoate + D-Glyceraldehyde | cytosol | - | WP_014551317.1 | -
HMPK2: Hydroxymethylpyrimidine kinase (CTP) | 4-Amino-5-hydroxymethyl-2-methylpyrimidine + CTP -> 4-Amino-2-methyl-5-phosphomethylpyrimidine + CDP + H+ | cytosol | - | WP_010941267.1 | -
HMPK3: Hydroxymethylpyrimidine kinase (UTP) | 4-Amino-5-hydroxymethyl-2-methylpyrimidine + UTP -> 4-Amino-2-methyl-5-phosphomethylpyrimidine + H+ + UDP | cytosol | - | WP_010941267.1 | -
HMPK4: Hydroxymethylpyrimidine kinase (GTP) | 4-Amino-5-hydroxymethyl-2-methylpyrimidine + GTP -> 4-Amino-2-methyl-5-phosphomethylpyrimidine + GDP + H+ | cytosol | - | WP_010941267.1 | -
MTHFR: 5,10-methylenetetrahydrofolate reductase (FADH2) | Flavin adenine dinucleotide reduced + H+ + 5,10-Methylenetetrahydrofolate -> 5-Methyltetrahydrofolate + Flavin adenine dinucleotide oxidized | cytosol | 1.7.99.5 | WP_010941524.1 or WP_010943603.1 | -
PPNCL: Phosphopantothenate-cysteine ligase | D-4'-Phosphopantothenate + CTP + L-Cysteine -> N-((R)-4-Phosphopantothenoyl)-L-cysteine + CDP + H+ + Phosphate | cytosol | 6.3.2.5 | WP_010941785.1 | -
CPPPGOAN2: Oxygen Independent coproporphyrinogen-III oxidase | 2 S-Adenosyl-L-methionine + Coproporphyrinogen III + 2 Nicotinamide adenine dinucleotide phosphate - reduced + 2 Ferredoxin (oxidized form 4:2) -> 2 CO2 + 2 5'-Deoxyadenosine + 2 H+ + 2 L-Methionine + 2 Nicotinamide adenine dinucleotide phosphate + Protoporphyrinogen IX + 2 Ferredoxin (reduced form 4:2) | cytosol | - | WP_010940708.1 | -
MECDPDH4: 2C-methyl-D-erythritol 2,4 cyclodiphosphate dehydratase | 2-C-methyl-D-erythritol 2,4-cyclodiphosphate + H+ + Ferredoxin (reduced form 4:2) -> 1-hydroxy-2-methyl-2-(E)-butenyl 4-diphosphate + H2O + Ferredoxin (oxidized form 4:2) | cytosol | - | WP_010942105.1 | -
PPPGO4: Protoporphyrinogen oxidase (anaerobic, FAD) | 3 Flavin adenine dinucleotide oxidized + Protoporphyrinogen IX -> 3 Flavin adenine dinucleotide reduced + Protoporphyrin | cytosol | - | WP_014551229.1 | -